A KEGG organism pathway
Organism: Rhizobium etli CFN 42 (Prokaryotes > Bacteria > Alphaproteobacteria > Rhizobium)
The steps and any description are KEGG's general ones. This genome's genes are matched to them by orthology.

Genes
  ppiA (RHE_CH02114): peptidyl prolyl cis-trans isomerase A signal peptide protein [K03767; EC 5.2.1.8]

Name of this pathway: Viral life cycle - HIV-1 - Rhizobium etli CFN 42
KEGG pathway ret03250
Class: Genetic Information Processing > Information processing in viruses
